# Metabolic pathways - Paenibacillus lentus (part 4 of 7)
KEGG pathway plen01100
Organism: Paenibacillus lentus (Prokaryotes > Bacteria > Bacilli > Paenibacillus)
The steps and any description are KEGG's general ones. This genome's genes are matched to them by orthology.

Siroheme biosynthesis, glutamyl-tRNA => siroheme (module M00846, partly present):
3) 5-Aminolevulinate <=> Porphobilinogen. Reaction R00036 (hemB), as in step 3 of module M00926.
4) Porphobilinogen <=> Hydroxymethylbilane. Reaction R00084 (EIM92_10125), as in step 4 of module M00926.
5) Hydroxymethylbilane <=> Uroporphyrinogen III. Reaction R03165 (EIM92_06115, cobA), as in step 5 of module M00926.
6) Uroporphyrinogen III <=> Precorrin 2. 2 S-Adenosyl-L-methionine + Uroporphyrinogen III <=> 2 S-Adenosyl-L-homocysteine + Precorrin 2 (R03194, EC 2.1.1.107). Catalysed by uroporphyrinogen III methyltransferase / synthase: cobA.
7) Precorrin 2 <=> Sirohydrochlorin. Precorrin 2 + NAD+ <=> Sirohydrochlorin + NADH + H+ (R03947, EC 1.3.1.76). Catalysed by precorrin-2 dehydrogenase: EIM92_10120.
8) Sirohydrochlorin <=> Siroheme. Reaction R02864. No gene is listed for this step.

Tryptophan biosynthesis, chorismate => tryptophan (module M00023, partly present):
1) Chorismate <=> Anthranilate. Chorismate + Ammonia <=> Anthranilate + Pyruvate + H2O (R00985, EC 4.1.3.27). Catalysed by anthranilate synthase component I: trpE (EIM92_14270). Alternatively: Chorismate + L-Glutamine <=> Anthranilate + Pyruvate + L-Glutamate (R00986, EC 4.1.3.27). Catalysed by anthranilate synthase component I: trpE.
2) Anthranilate <=> N-(5-Phospho-D-ribosyl)anthranilate. N-(5-Phospho-D-ribosyl)anthranilate + Diphosphate <=> Anthranilate + 5-Phospho-alpha-D-ribose 1-diphosphate (R01073, EC 2.4.2.18). Catalysed by anthranilate phosphoribosyltransferase: trpD (EIM92_14275).
3) N-(5-Phospho-D-ribosyl)anthranilate <=> 1-(2-Carboxyphenylamino)-1-deoxy-D-ribulose 5-phosphate (R03509, EC 5.3.1.24). Catalysed by phosphoribosylanthranilate isomerase: EIM92_14285.
4) 1-(2-Carboxyphenylamino)-1-deoxy-D-ribulose 5-phosphate <=> Indoleglycerol phosphate. 1-(2-Carboxyphenylamino)-1-deoxy-D-ribulose 5-phosphate <=> Indoleglycerol phosphate + CO2 + H2O (R03508, EC 4.1.1.48). Catalysed by indole-3-glycerol phosphate synthase: trpC (EIM92_14280).
5) Indoleglycerol phosphate <=> L-Tryptophan. L-Serine + Indoleglycerol phosphate <=> L-Tryptophan + D-Glyceraldehyde 3-phosphate + H2O (R02722, EC 4.2.1.20). Catalysed by tryptophan synthase alpha chain: EIM92_14295; tryptophan synthase beta chain: trpB (EIM92_14290).

Leucine degradation, leucine => acetoacetate + acetyl-CoA (module M00036, partly present):
1) L-Leucine <=> 4-Methyl-2-oxopentanoate. L-Leucine + 2-Oxoglutarate <=> 4-Methyl-2-oxopentanoate + L-Glutamate (R01090, EC 2.6.1.42). Catalysed by branched-chain amino acid aminotransferase: ilvE, EIM92_14805.
2) 4-Methyl-2-oxopentanoate + Enzyme N6-(lipoyl)lysine => [Dihydrolipoyllysine-residue (2-methylpropanoyl)transferase] S-(3-methylbutanoyl)dihydrolipoyllysine. 4-Methyl-2-oxopentanoate + Thiamin diphosphate <=> 3-Methyl-1-hydroxybutyl-ThPP + CO2 (R07601, EC 1.2.4.4). Catalysed by 2-oxoisovalerate dehydrogenase E1 component subunit alpha: EIM92_13720; 2-oxoisovalerate dehydrogenase E1 component subunit beta: EIM92_13725. Then: 3-Methyl-1-hydroxybutyl-ThPP + Enzyme N6-(lipoyl)lysine <=> [Dihydrolipoyllysine-residue (2-methylpropanoyl)transferase] S-(3-methylbutanoyl)dihydrolipoyllysine + Thiamin diphosphate (R07602, EC 1.2.4.4). Catalysed by 2-oxoisovalerate dehydrogenase E1 component subunit alpha: EIM92_13720; 2-oxoisovalerate dehydrogenase E1 component subunit beta: EIM92_13725.
3) [Dihydrolipoyllysine-residue (2-methylpropanoyl)transferase] S-(3-methylbutanoyl)dihydrolipoyllysine <=> 3-Methylbutanoyl-CoA + Enzyme N6-(dihydrolipoyl)lysine. 3-Methylbutanoyl-CoA + Enzyme N6-(dihydrolipoyl)lysine <=> CoA + [Dihydrolipoyllysine-residue (2-methylpropanoyl)transferase] S-(3-methylbutanoyl)dihydrolipoyllysine (R04097, EC 2.3.1.168). Catalysed by 2-oxoisovalerate dehydrogenase E2 component (dihydrolipoyl transacylase): EIM92_13730.
4) Enzyme N6-(dihydrolipoyl)lysine <=> Enzyme N6-(lipoyl)lysine. Reaction R07618 (lpdA), as in step 6 of module M00009.
5) From the product of step 3: 3-Methylbutanoyl-CoA <=> 3-Methylcrotonyl-CoA. 3-Methylbutanoyl-CoA + FAD <=> 3-Methylcrotonyl-CoA + FADH2 (R04095, EC 1.3.8.7). Catalysed by acyl-CoA dehydrogenase: EIM92_15915.
6) 3-Methylcrotonyl-CoA <=> 3-Methylglutaconyl-CoA. Reaction R04138. No gene is listed for this step.
7) 3-Methylglutaconyl-CoA <=> (S)-3-Hydroxy-3-methylglutaryl-CoA. Reaction R02085. No gene is listed for this step.
8) (S)-3-Hydroxy-3-methylglutaryl-CoA <=> Acetoacetate. Reaction R01360. No gene is listed for this step.

Menaquinone biosynthesis, futalosine pathway (module M00930, partly present):
1) Chorismate <=> 3-[(1-Carboxyvinyl)oxy]benzoate. Chorismate <=> 3-[(1-Carboxyvinyl)oxy]benzoate + H2O (R10666, EC 4.2.1.151). Catalysed by chorismate dehydratase: EIM92_14235.
2) 3-[(1-Carboxyvinyl)oxy]benzoate <=> 6-Amino-6-deoxyfutalosine. S-Adenosyl-L-methionine + 3-[(1-Carboxyvinyl)oxy]benzoate + H2O <=> 6-Amino-6-deoxyfutalosine + L-Methionine + HCO3- (R10667, EC 2.5.1.120). Catalysed by aminodeoxyfutalosine synthase: mqnE (EIM92_08800).
3) 6-Amino-6-deoxyfutalosine <=> Futalosine. Reaction R10695. No gene is listed for this step.
4) Futalosine <=> Dehypoxanthine futalosine. Futalosine + H2O <=> Dehypoxanthine futalosine + Hypoxanthine (R08587, EC 3.2.2.26). Catalysed by futalosine hydrolase: EIM92_16975.
5) Dehypoxanthine futalosine <=> Cyclic dehypoxanthine futalosine. Dehypoxanthine futalosine + S-Adenosyl-L-methionine <=> Cyclic dehypoxanthine futalosine + 5'-Deoxyadenosine + L-Methionine (R08588, EC 1.21.98.1). Catalysed by cyclic dehypoxanthinyl futalosine synthase: mqnC (EIM92_20120).
6) Cyclic dehypoxanthine futalosine <=> 1,4-Dihydroxy-6-naphthoate. Cyclic dehypoxanthine futalosine <=> 1,4-Dihydroxy-6-naphthoate + Glycerone (R08589, EC 4.1.99.29). Catalysed by 5,8-dihydroxy-2-naphthoate synthase: EIM92_16980.

Thiamine biosynthesis, prokaryotes, AIR (+ DXP/glycine) => TMP/TPP (module M00895, partly present):
1) Sulfur-carrier protein <=> Adenylyl-[sulfur-carrier protein]. Reaction R07459. No gene is listed for this step.
2) Adenylyl-[sulfur-carrier protein] <=> Thiocarboxy-[sulfur-carrier protein]. [Enzyme]-S-sulfanylcysteine + Adenylyl-[sulfur-carrier protein] + Reduced acceptor <=> AMP + Thiocarboxy-[sulfur-carrier protein] + [Enzyme]-cysteine + Acceptor (R07461, EC 2.8.1.4). Catalysed by tRNA uracil 4-sulfurtransferase: thiI (EIM92_12430).
3) New starting compound: Glycine <=> Iminoglycine. Glycine + Oxygen <=> Iminoglycine + Hydrogen peroxide (R07463, EC 1.4.3.19). Catalysed by glycine oxidase: thiO (EIM92_00650).
4) 1-Deoxy-D-xylulose 5-phosphate + Iminoglycine + Thiocarboxy-[sulfur-carrier protein] <=> 2-[(2R,5Z)-2-Carboxy-4-methylthiazol-5(2H)-ylidene]ethyl phosphate. 1-Deoxy-D-xylulose 5-phosphate + Iminoglycine + Thiocarboxy-[sulfur-carrier protein] <=> 2-[(2R,5Z)-2-Carboxy-4-methylthiazol-5(2H)-ylidene]ethyl phosphate + Sulfur-carrier protein + 2 H2O (R10247, EC 2.8.1.10). Catalysed by thiazole synthase: EIM92_00655.
5) 2-[(2R,5Z)-2-Carboxy-4-methylthiazol-5(2H)-ylidene]ethyl phosphate <=> 2-(2-Carboxy-4-methylthiazol-5-yl)ethyl phosphate. Reaction R09977. No gene is listed for this step.
6) New starting compound: Aminoimidazole ribotide <=> 4-Amino-2-methyl-5-(phosphooxymethyl)pyrimidine. Reaction R03472. No gene is listed for this step.
7) 4-Amino-2-methyl-5-(phosphooxymethyl)pyrimidine <=> 4-Amino-5-hydroxymethyl-2-methylpyrimidine diphosphate. Reaction R04509 (thiD), as in step 3 of module M00899.
8) 4-Amino-5-hydroxymethyl-2-methylpyrimidine diphosphate + 2-(2-Carboxy-4-methylthiazol-5-yl)ethyl phosphate <=> Thiamin monophosphate. 4-Amino-5-hydroxymethyl-2-methylpyrimidine diphosphate + 2-(2-Carboxy-4-methylthiazol-5-yl)ethyl phosphate <=> Thiamin monophosphate + Diphosphate + CO2 (R10712, EC 2.5.1.3). Catalysed by thiamine-phosphate pyrophosphorylase: thiE, EIM92_21790.
9) Thiamin monophosphate <=> Thiamin diphosphate. Reaction R00617. No gene is listed for this step.

Glucuronate degradation, glucuronate => pyruvate + glyceraldehyde-3P (module M00061, partly present):
1) D-Glucuronate <=> D-Fructuronate (R01482, EC 5.3.1.12). Catalysed by glucuronate isomerase: EIM92_09580, EIM92_21415.
2) D-Fructuronate <=> D-Mannonate. Reaction R02454. No gene is listed for this step.
3) D-Mannonate <=> 2-Dehydro-3-deoxy-D-gluconate. D-Mannonate <=> 2-Dehydro-3-deoxy-D-gluconate + H2O (R05606, EC 4.2.1.8). Catalysed by mannonate dehydratase: uxuA (EIM92_09570).
4) 2-Dehydro-3-deoxy-D-gluconate <=> 2-Dehydro-3-deoxy-6-phospho-D-gluconate. Reaction R01541 (EIM92_10950), as in step 4 of module M00631.
5) 2-Dehydro-3-deoxy-6-phospho-D-gluconate <=> Pyruvate + D-Glyceraldehyde 3-phosphate. Reaction R05605 (EIM92_10955, EIM92_17015), as in step 5 of module M00631.

Adenine ribonucleotide degradation, AMP => Urate (module M00958, partly present):
1) AMP <=> IMP. Reaction R00181. No gene is listed for this step.
2) IMP <=> Inosine. IMP + H2O <=> Inosine + Orthophosphate (R01126, EC 3.1.3.5). Catalysed by 5'-nucleotidase: EIM92_05085, EIM92_19885.
3) From the substrate of step 1: AMP <=> Adenosine. AMP + H2O <=> Adenosine + Orthophosphate (R00183, EC 3.1.3.5). Catalysed by 5'-nucleotidase: EIM92_05085, EIM92_19885.
4) Adenosine <=> Inosine. Adenosine + H2O <=> Inosine + Ammonia (R01560, EC 3.5.4.4). Catalysed by purine-nucleoside/S-methyl-5'-thioadenosine phosphorylase / adenosine deaminase: pgeF.
5) Inosine <=> Hypoxanthine. Inosine + Orthophosphate <=> Hypoxanthine + alpha-D-Ribose 1-phosphate (R01863, EC 2.4.2.1). Catalysed by purine-nucleoside phosphorylase: EIM92_13815; purine-nucleoside phosphorylase: deoD (EIM92_05495), deoD (EIM92_07880), deoD (EIM92_23500); purine-nucleoside/S-methyl-5'-thioadenosine phosphorylase / adenosine deaminase: pgeF.
6) Hypoxanthine <=> Xanthine. Reaction R01768 or R01769. No gene is listed for this step.
7) Xanthine <=> Urate. Reaction R02103 or R02107. No gene is listed for this step.

Phenylalanine biosynthesis, chorismate => phenylpyruvate => phenylalanine (module M00024, partly present):
1) Chorismate <=> Prephenate (R01715, EC 5.4.99.5). Catalysed by chorismate mutase: aroH (EIM92_14265); chorismate mutase: EIM92_10290.
2) Prephenate <=> Phenylpyruvate. Prephenate <=> Phenylpyruvate + H2O + CO2 (R01373, EC 4.2.1.51). Catalysed by prephenate dehydratase: pheA (EIM92_10310).
3) Phenylpyruvate <=> L-Phenylalanine. L-Phenylalanine + 2-Oxoglutarate <=> Phenylpyruvate + L-Glutamate (R00694, EC 2.6.1.9). Catalysed by histidinol-phosphate aminotransferase: EIM92_14300.

Tyrosine biosynthesis, chorismate => HPP => tyrosine (module M00025, partly present):
1) Chorismate <=> Prephenate. Reaction R01715 (aroH, EIM92_10290), as in step 1 of module M00024.
2) Prephenate <=> 3-(4-Hydroxyphenyl)pyruvate. Prephenate + NAD+ <=> 3-(4-Hydroxyphenyl)pyruvate + CO2 + NADH + H+ (R01728, EC 1.3.1.12). Catalysed by prephenate dehydrogenase: EIM92_14305.
3) 3-(4-Hydroxyphenyl)pyruvate <=> L-Tyrosine. L-Tyrosine + 2-Oxoglutarate <=> 3-(4-Hydroxyphenyl)pyruvate + L-Glutamate (R00734, EC 2.6.1.9). Catalysed by histidinol-phosphate aminotransferase: EIM92_14300.

Coenzyme M biosynthesis (module M00358, partly present):
1) Phosphoenolpyruvate <=> (2R)-O-Phospho-3-sulfolactate. (2R)-O-Phospho-3-sulfolactate <=> Sulfite + Phosphoenolpyruvate (R07476, EC 4.4.1.19). Catalysed by phosphosulfolactate synthase: EIM92_09255.
2) (2R)-O-Phospho-3-sulfolactate <=> (2R)-3-Sulfolactate. (2R)-O-Phospho-3-sulfolactate + H2O <=> (2R)-3-Sulfolactate + Orthophosphate (R05789, EC 3.1.3.71). Catalysed by 2-phosphosulfolactate phosphatase: EIM92_09245.
3) (2R)-3-Sulfolactate <=> 3-Sulfopyruvate. (2R)-3-Sulfolactate + NAD+ <=> 3-Sulfopyruvate + NADH + H+ (R07136, EC 1.1.1.37). Catalysed by malate dehydrogenase: mdh.
4) 3-Sulfopyruvate <=> Sulfoacetaldehyde. Reaction R05774. No gene is listed for this step.
5) Sulfoacetaldehyde <=> Coenzyme M. Reaction R09153. No gene is listed for this step.

C1-unit interconversion, prokaryotes (module M00140, partly present):
1) Tetrahydrofolate <=> 5,10-Methylenetetrahydrofolate. 5,10-Methylenetetrahydrofolate + Glycine + H2O <=> Tetrahydrofolate + L-Serine (R00945, EC 2.1.2.1). Catalysed by glycine hydroxymethyltransferase: EIM92_01870, EIM92_06315.
2) 5,10-Methylenetetrahydrofolate <=> 5,10-Methenyltetrahydrofolate. 5,10-Methylenetetrahydrofolate + NADP+ <=> 5,10-Methenyltetrahydrofolate + NADPH (R01220, EC 1.5.1.5). Catalysed by methylenetetrahydrofolate dehydrogenase (NADP+) / methenyltetrahydrofolate cyclohydrolase: folD (EIM92_13635).
3) 5,10-Methenyltetrahydrofolate <=> 10-Formyltetrahydrofolate. 5,10-Methenyltetrahydrofolate + H2O <=> 10-Formyltetrahydrofolate + H+ (R01655, EC 3.5.4.9). Catalysed by methylenetetrahydrofolate dehydrogenase (NADP+) / methenyltetrahydrofolate cyclohydrolase: folD.
4) 10-Formyltetrahydrofolate <=> Tetrahydrofolate. Reaction R00943. No gene is listed for this step.

Assimilatory sulfate reduction, sulfate => H2S (module M00176, partly present):
1) Sulfate <=> Adenylyl sulfate. ATP + Sulfate <=> Diphosphate + Adenylyl sulfate (R00529, EC 2.7.7.4). Catalysed by sulfate adenylyltransferase: sat (EIM92_07425).
2) Adenylyl sulfate <=> 3'-Phosphoadenylyl sulfate. Reaction R00509. No gene is listed for this step.
3) 3'-Phosphoadenylyl sulfate <=> Sulfite. Thioredoxin + 3'-Phosphoadenylyl sulfate <=> Thioredoxin disulfide + Sulfite + Adenosine 3',5'-bisphosphate (R02021, EC 1.8.4.8). Catalysed by phosphoadenosine phosphosulfate reductase: EIM92_07420.
4) Sulfite <=> Hydrogen sulfide. Hydrogen sulfide + 3 NADP+ + 3 H2O <=> Sulfite + 3 NADPH + 3 H+ (R00858, EC 1.8.1.2). Catalysed by sulfite reductase (NADPH) flavoprotein alpha-component: EIM92_15845; sulfite reductase (NADPH) hemoprotein beta-component: cysI (EIM92_15850).

Isoleucine biosynthesis, pyruvate => 2-oxobutanoate (module M00535, partly present):
1) Pyruvate <=> (R)-2-Methylmalate. Reaction R07399. No gene is listed for this step.
2) (R)-2-Methylmalate <=> 2-Methylmaleate. (R)-2-Methylmalate <=> 2-Methylmaleate + H2O (R03896, EC 4.2.1.35). Catalysed by 3-isopropylmalate/(R)-2-methylmalate dehydratase large subunit: leuC; 3-isopropylmalate/(R)-2-methylmalate dehydratase small subunit: leuD.
3) 2-Methylmaleate <=> D-erythro-3-Methylmalate. 2-Methylmaleate + H2O <=> D-erythro-3-Methylmalate (R03898, EC 4.2.1.35). Catalysed by 3-isopropylmalate/(R)-2-methylmalate dehydratase large subunit: leuC; 3-isopropylmalate/(R)-2-methylmalate dehydratase small subunit: leuD.
4) D-erythro-3-Methylmalate <=> 2-Oxobutanoate. 2-Oxobutanoate + CO2 + NADH + H+ <=> D-erythro-3-Methylmalate + NAD+ (R00994, EC 1.1.1.85). Catalysed by 3-isopropylmalate dehydrogenase: leuB.

Assimilatory nitrate reduction, nitrate => ammonia (module M00531, partly present):
1) Nitrate <=> Nitrite. Nitrite + Acceptor + H2O <=> Nitrate + Reduced acceptor (R00798, EC 1.7.99.-). Catalysed by nitrate reductase / nitrite oxidoreductase, alpha subunit: EIM92_09405; nitrate reductase / nitrite oxidoreductase, beta subunit: narH (EIM92_09410); nitrate reductase gamma subunit: narI (EIM92_09420).
2) Nitrite <=> Ammonia. Ammonia + 3 NAD+ + 2 H2O <=> Nitrite + 3 NADH + 3 H+ (R00787, EC 1.7.1.4). Catalysed by nitrite reductase [NAD(P)H] small subunit: nirD (EIM92_13400); nitrite reductase [NAD(P)H] large subunit: EIM92_13395. Alternatively: Ammonia + 3 NADP+ + 2 H2O <=> Nitrite + 3 NADPH + 3 H+ (R00789, EC 1.7.1.4). Catalysed by nitrite reductase [NAD(P)H] small subunit: nirD; nitrite reductase [NAD(P)H] large subunit: EIM92_13395.

Glutathione biosynthesis, glutamate => glutathione (module M00118, partly present):
1) L-Glutamate <=> gamma-L-Glutamyl-L-cysteine. ATP + L-Glutamate + L-Cysteine <=> ADP + Orthophosphate + gamma-L-Glutamyl-L-cysteine (R00894, EC 6.3.2.2). Catalysed by glutamate---cysteine ligase: gshB (EIM92_16150).
2) gamma-L-Glutamyl-L-cysteine <=> Glutathione. ATP + gamma-L-Glutamyl-L-cysteine + Glycine <=> ADP + Orthophosphate + Glutathione (R00497, EC 6.3.2.3). Catalysed by glutamate---cysteine ligase / glutathione synthase: gshB.

Glycogen degradation, glycogen => glucose-6P (module M00855, partly present):
1) Starch <=> D-Glucose 1-phosphate. Starch + Orthophosphate <=> Amylose + D-Glucose 1-phosphate (R02111, EC 2.4.1.1). Catalysed by glycogen phosphorylase: EIM92_13555; pullulanase: pulA (EIM92_01725), pulA (EIM92_01755).
2) D-Glucose 1-phosphate <=> D-Glucose 6-phosphate (R08639, EC 5.4.2.2). Catalysed by phosphoglucomutase: EIM92_06445.

Guanine ribonucleotide degradation, GMP => Urate (module M00959, partly present):
1) GMP <=> Guanosine. GMP + H2O <=> Guanosine + Orthophosphate (R01227, EC 3.1.3.5). Catalysed by 5'-nucleotidase: EIM92_05085, EIM92_19885.
2) Guanosine <=> Guanine. Guanosine + Orthophosphate <=> Guanine + alpha-D-Ribose 1-phosphate (R02147, EC 2.4.2.1). Catalysed by purine-nucleoside phosphorylase: EIM92_13815; purine-nucleoside phosphorylase: deoD; purine-nucleoside/S-methyl-5'-thioadenosine phosphorylase / adenosine deaminase: pgeF.
3) Guanine <=> Xanthine. Reaction R01676. No gene is listed for this step.
4) Xanthine <=> Urate. Reaction R02103 or R02107. No gene is listed for this step.

UDP-GalNAcA biosynthesis, UDP-GlcNAc => UDP-GalNAcA (module M01036, partly present):
1) UDP-N-acetyl-alpha-D-glucosamine <=> UDP-N-acetyl-2-amino-2-deoxy-D-glucuronate. UDP-N-acetyl-alpha-D-glucosamine + 2 NAD+ + H2O <=> UDP-N-acetyl-2-amino-2-deoxy-D-glucuronate + 2 NADH + 2 H+ (R00421, EC 1.1.1.136). Catalysed by UDP-N-acetyl-D-glucosamine/UDP-N-acetyl-D-galactosamine dehydrogenase: EIM92_09800; UDP-N-acetyl-D-glucosamine dehydrogenase: EIM92_13320, EIM92_21040.
2) UDP-N-acetyl-2-amino-2-deoxy-D-glucuronate <=> UDP-N-acetyl-D-galactosaminuronic acid. Reaction R08706. No gene is listed for this step.
3) From the substrate of step 1: UDP-N-acetyl-alpha-D-glucosamine <=> UDP-N-acetyl-D-galactosamine. Reaction R00418. No gene is listed for this step.
4) UDP-N-acetyl-D-galactosamine <=> UDP-N-acetyl-D-galactosaminuronic acid. UDP-N-acetyl-D-galactosamine + 2 NAD+ + H2O <=> UDP-N-acetyl-D-galactosaminuronic acid + 2 NADH + 2 H+ (R06894, EC 1.1.1.-). Catalysed by UDP-N-acetyl-D-glucosamine/UDP-N-acetyl-D-galactosamine dehydrogenase: EIM92_09800.

Further reactions:
- Palmitoyl-CoA <=> trans-Hexadec-2-enoyl-CoA. Palmitoyl-CoA + FAD <=> trans-Hexadec-2-enoyl-CoA + FADH2 (R01279, EC 1.3.8.7). Catalysed by acyl-CoA dehydrogenase: EIM92_15915.
- Tetradecanoyl-CoA <=> trans-Tetradec-2-enoyl-CoA. Tetradecanoyl-CoA + FAD <=> trans-Tetradec-2-enoyl-CoA + FADH2 (R03990, EC 1.3.8.7). Catalysed by acyl-CoA dehydrogenase: EIM92_15915.
- Lauroyl-CoA <=> 2-trans-Dodecenoyl-CoA. Lauroyl-CoA + FAD <=> 2-trans-Dodecenoyl-CoA + FADH2 (R03857, EC 1.3.8.7). Catalysed by acyl-CoA dehydrogenase: EIM92_15915.
- Decanoyl-CoA <=> trans-Dec-2-enoyl-CoA. Decanoyl-CoA + FAD <=> trans-Dec-2-enoyl-CoA + FADH2 (R04754, EC 1.3.8.7). Catalysed by acyl-CoA dehydrogenase: EIM92_15915.
- Octanoyl-CoA <=> trans-Oct-2-enoyl-CoA. Octanoyl-CoA + FAD <=> trans-Oct-2-enoyl-CoA + FADH2 (R03777, EC 1.3.8.7). Catalysed by acyl-CoA dehydrogenase: EIM92_15915.
- Hexanoyl-CoA <=> trans-Hex-2-enoyl-CoA. Hexanoyl-CoA + FAD <=> trans-Hex-2-enoyl-CoA + FADH2 (R04751, EC 1.3.8.7). Catalysed by acyl-CoA dehydrogenase: EIM92_15915.
- 3-Oxohexanoyl-CoA <=> Butanoyl-CoA + Acetyl-CoA. Acetyl-CoA + Butanoyl-CoA <=> CoA + 3-Oxohexanoyl-CoA (R01177, EC 2.3.1.9). Catalysed by acetyl-CoA C-acetyltransferase: EIM92_15890.
- Butanoyl-CoA <=> Crotonoyl-CoA. Butanoyl-CoA + FAD <=> FADH2 + Crotonoyl-CoA (R01175, EC 1.3.8.7). Catalysed by acyl-CoA dehydrogenase: EIM92_15915.
- Acetoacetyl-CoA <=> Acetyl-CoA. 2 Acetyl-CoA <=> CoA + Acetoacetyl-CoA (R00238, EC 2.3.1.9). Catalysed by acetyl-CoA C-acetyltransferase: EIM92_15890.
- Propenoyl-CoA <=> Propanoyl-CoA. Propanoyl-CoA + NADP+ <=> Propenoyl-CoA + NADPH + H+ (R00919, EC 1.3.1.-). Catalysed by acrylyl-CoA reductase (NADPH): EIM92_17370.
- Catechol <=> 2-Hydroxymuconate semialdehyde. Catechol + Oxygen <=> 2-Hydroxymuconate semialdehyde (R00816, EC 1.13.11.2). Catalysed by catechol 2,3-dioxygenase: EIM92_07740.
- 4-Hydroxy-2-oxopentanoate <=> Pyruvate + Acetaldehyde. Acetaldehyde + Pyruvate <=> 4-Hydroxy-2-oxopentanoate (R00750, EC 4.1.3.39). Catalysed by 4-hydroxy 2-oxovalerate aldolase: EIM92_20300.
- Acetaldehyde <=> Acetyl-CoA. Acetaldehyde + CoA + NAD+ <=> Acetyl-CoA + NADH + H+ (R00228, EC 1.2.1.10). Catalysed by acetaldehyde dehydrogenase / alcohol dehydrogenase: EIM92_13435.
- 4-Methylcatechol <=> 2-Hydroxy-5-methyl-cis,cis-muconic semialdehyde. 4-Methylcatechol + Oxygen <=> 2-Hydroxy-5-methyl-cis,cis-muconic semialdehyde (R05295, EC 1.13.11.2). Catalysed by catechol 2,3-dioxygenase: EIM92_07740.
- Phosphoenolpyruvate <=> Oxaloacetate. Orthophosphate + Oxaloacetate <=> H2O + Phosphoenolpyruvate + CO2 (R00345, EC 4.1.1.31). Catalysed by phosphoenolpyruvate carboxylase: EIM92_07540.
- 2-Oxoglutarate <=> L-Glutamate. L-Glutamate + NADP+ + H2O <=> 2-Oxoglutarate + Ammonia + NADPH + H+ (R00248, EC 1.4.1.4). Catalysed by glutamate dehydrogenase (NADP+): EIM92_05955.
- trans-Anhydromevalonate 5-phosphate <=> Isopentenyl phosphate. trans-Anhydromevalonate 5-phosphate <=> Isopentenyl phosphate + CO2 (R12895, EC 4.1.1.126). Catalysed by flavin prenyltransferase: EIM92_14230.
- Dolichyl phosphate D-mannose + [Protein]-L-serine <=> (Man)1 (Ser/Thr)1. Dolichyl phosphate D-mannose + [Protein]-L-serine <=> Dolichyl phosphate + G13027 (R07620, EC 2.4.1.109). Catalysed by dolichyl-phosphate-mannose-protein mannosyltransferase: EIM92_23475.
- Chorismate <=> Isochorismate (R01717, EC 5.4.4.2). Catalysed by isochorismate synthase: dhbC (EIM92_18455).
- L-2-Aminoadipate <=> 2-Oxoadipate. L-2-Aminoadipate + 2-Oxoglutarate <=> 2-Oxoadipate + L-Glutamate (R01939, EC 2.6.1.39). Catalysed by 2-aminoadipate transaminase: EIM92_20000.
- Hydroxypyruvate <=> D-Glycerate. D-Glycerate + NAD+ <=> Hydroxypyruvate + NADH + H+ (R01388, EC 1.1.1.81). Catalysed by glyoxylate/hydroxypyruvate/2-ketogluconate reductase: EIM92_20560.
- D-Glycerate <=> 2-Phospho-D-glycerate. D-Glycerate + ATP <=> 2-Phospho-D-glycerate + ADP (R08572, EC 2.7.1.165). Catalysed by glycerate 2-kinase: EIM92_04945.
- 2-Phosphoglycolate <=> Glycolate. 2-Phosphoglycolate + H2O <=> Glycolate + Orthophosphate (R01334, EC 3.1.3.18). Catalysed by phosphoglycolate phosphatase: EIM92_10835, EIM92_19680.
- Glyoxylate + L-Glutamate <=> 2-Oxoglutarate + Glycine. Glycine + 2-Oxoglutarate <=> Glyoxylate + L-Glutamate (R00372, EC 2.6.1.44, 2.6.1.-). Catalysed by alanine-glyoxylate transaminase / (R)-3-amino-2-methylpropionate-pyruvate transaminase: EIM92_00870; 2-aminoadipate transaminase: EIM92_20000.
- Glyoxylate <=> Glycine. L-Alanine + Glyoxylate <=> Pyruvate + Glycine (R00369, EC 2.6.1.44, 2.6.1.-). Catalysed by alanine-glyoxylate transaminase / (R)-3-amino-2-methylpropionate-pyruvate transaminase: EIM92_00870; 2-aminoadipate transaminase: EIM92_20000.
- Hydroxypyruvate <=> D-Glycerate. D-Glycerate + NADP+ <=> Hydroxypyruvate + NADPH + H+ (R01392, EC 1.1.1.79, 1.1.1.81). Catalysed by glyoxylate/hydroxypyruvate/2-ketogluconate reductase: EIM92_20560.
- Glycine <=> Ammonia. Glycine + Tetrahydrofolate + NAD+ <=> 5,10-Methylenetetrahydrofolate + Ammonia + CO2 + NADH + H+ (R01221, EC 1.4.1.27). Catalysed by dihydrolipoyl dehydrogenase: lpdA.
- Uridine <=> alpha-D-Ribose 1-phosphate. Uridine + Orthophosphate <=> Uracil + alpha-D-Ribose 1-phosphate (R01876, EC 2.4.2.2). Catalysed by pyrimidine-nucleoside phosphorylase: EIM92_05065, EIM92_07885.
- 1,4-Dihydroxy-2-naphthoate + all-trans-Polyprenyl diphosphate <=> Demethylmenaquinol. all-trans-Polyprenyl diphosphate + 1,4-Dihydroxy-2-naphthoate <=> Demethylmenaquinol + Diphosphate + CO2 (R10757, EC 2.5.1.74). Catalysed by 1,4-dihydroxy-2-naphthoate polyprenyltransferase: menA (EIM92_05825), EIM92_05850.
- Demethylmenaquinol <=> Menaquinol. Demethylmenaquinol + S-Adenosyl-L-methionine <=> Menaquinol + S-Adenosyl-L-homocysteine (R09736, EC 2.1.1.163). Catalysed by demethylmenaquinone methyltransferase / 2-methoxy-6-polyprenyl-1,4-benzoquinol methylase: EIM92_14220.
- 4-Hydroxybenzoate + all-trans-Polyprenyl diphosphate <=> 4-Hydroxy-3-polyprenylbenzoate. all-trans-Polyprenyl diphosphate + 4-Hydroxybenzoate <=> 4-Hydroxy-3-polyprenylbenzoate + Diphosphate (R05000, EC 2.5.1.39). Catalysed by 4-hydroxybenzoate polyprenyltransferase: EIM92_00865, EIM92_14225.
- 4-Hydroxy-3-polyprenylbenzoate <=> 2-Polyprenylphenol. 2-Polyprenylphenol + CO2 <=> 4-Hydroxy-3-polyprenylbenzoate (R04985, EC 4.1.1.98). Catalysed by 4-hydroxy-3-polyprenylbenzoate decarboxylase: EIM92_16675; flavin prenyltransferase: EIM92_14230.
- 2-Methoxy-6-all-trans-polyprenyl-1,4-benzoquinol <=> 5-Methoxy-2-methyl-3-(all-trans-polyprenyl)benzene-1,4-diol. S-Adenosyl-L-methionine + 2-Methoxy-6-all-trans-polyprenyl-1,4-benzoquinol <=> S-Adenosyl-L-homocysteine + 5-Methoxy-2-methyl-3-(all-trans-polyprenyl)benzene-1,4-diol (R09737, EC 2.1.1.201). Catalysed by demethylmenaquinone methyltransferase / 2-methoxy-6-polyprenyl-1,4-benzoquinol methylase: EIM92_14220.
- D-Xylulose <=> D-Xylulose 5-phosphate. ATP + D-Xylulose <=> ADP + D-Xylulose 5-phosphate (R01639, EC 2.7.1.17). Catalysed by xylulokinase: xylB (EIM92_02605).
- N-Succinyl-2-L-amino-6-oxoheptanedioate <=> N-Succinyl-LL-2,6-diaminoheptanedioate. N-Succinyl-LL-2,6-diaminoheptanedioate + 2-Oxoglutarate <=> N-Succinyl-2-L-amino-6-oxoheptanedioate + L-Glutamate (R04475, EC 2.6.1.17). Catalysed by acetylornithine/N-succinyldiaminopimelate aminotransferase: EIM92_01860, EIM92_06690.
- (3S)-3-Hydroxyadipyl-CoA <=> 3-Oxoadipyl-CoA. (3S)-3-Hydroxyadipyl-CoA + NAD+ <=> 3-Oxoadipyl-CoA + NADH + H+ (R06941, EC 1.1.1.157). Catalysed by 3-hydroxybutyryl-CoA dehydrogenase: EIM92_14465, EIM92_22045.
- (Z)-But-2-ene-1,2,3-tricarboxylate <=> (2S,3R)-3-Hydroxybutane-1,2,3-tricarboxylate. (2S,3R)-3-Hydroxybutane-1,2,3-tricarboxylate <=> (Z)-But-2-ene-1,2,3-tricarboxylate + H2O (R04425, EC 4.2.1.99). Catalysed by aconitate hydratase A / 2-methylisocitrate dehydratase: acnA.
- D-Fructose 6-phosphate <=> D-Mannose 6-phosphate. D-Mannose 6-phosphate <=> D-Fructose 6-phosphate (R00772, EC 5.3.1.8). Catalysed by mannose-6-phosphate isomerase: manA (EIM92_12835).
- Anthraniloyl-CoA <=> 2-Methylquinolin-4-ol. Anthraniloyl-CoA + 2 Malonyl-CoA <=> 2-Methylquinolin-4-ol + 3 CO2 + 3 CoA (R12049, EC 2.3.1.-). Catalysed by acyl carrier protein: EIM92_18030.
- Indoleglycerol phosphate <=> Indole. Indoleglycerol phosphate <=> Indole + D-Glyceraldehyde 3-phosphate (R02340, EC 4.2.1.20). Catalysed by tryptophan synthase alpha chain: EIM92_14295; tryptophan synthase beta chain: trpB.
- L-2-Amino-6-oxoheptanedioate <=> meso-2,6-Diaminoheptanedioate. meso-2,6-Diaminoheptanedioate + NADP+ + H2O <=> L-2-Amino-6-oxoheptanedioate + Ammonia + NADPH + H+ (R02755, EC 1.4.1.16). Catalysed by diaminopimelate dehydrogenase: EIM92_01650.
- Acetate <=> Acetyl-CoA. ATP + Acetate + CoA <=> AMP + Diphosphate + Acetyl-CoA (R00235, EC 6.2.1.1). Catalysed by acetyl-CoA synthetase: acsA (EIM92_13025).
- 5,10-Methylenetetrahydrofolate <=> 5-Methyltetrahydrofolate. 5-Methyltetrahydrofolate + NAD+ <=> 5,10-Methylenetetrahydrofolate + NADH + H+ (R07168, EC 1.5.1.54). Catalysed by methionine synthase / methylenetetrahydrofolate reductase (NADH): EIM92_13155.
- 2-Oxo-3-hydroxy-4-phosphobutanoate <=> O-Phospho-4-hydroxy-L-threonine. O-Phospho-4-hydroxy-L-threonine + 2-Oxoglutarate <=> 2-Oxo-3-hydroxy-4-phosphobutanoate + L-Glutamate (R05085, EC 2.6.1.52). Catalysed by phosphoserine aminotransferase: serC.
- L-4-Hydroxyphenylglycine + L-Arginine + L-Serine <=> Nocardicin G. 5 ATP + 3 L-4-Hydroxyphenylglycine + L-Arginine + L-Serine + H2O <=> 5 AMP + 5 Diphosphate + Nocardicin G + L-4-Hydroxyphenylglycyl-L-arginine (R10880). Catalysed by MbtH protein: EIM92_18435.
- O-Phospho-L-serine <=> N-[(2S)-2-Amino-2-carboxyethyl]-L-glutamate. O-Phospho-L-serine + L-Glutamate <=> N-[(2S)-2-Amino-2-carboxyethyl]-L-glutamate + Orthophosphate (R11705, EC 2.5.1.140). Catalysed by N-(2-amino-2-carboxyethyl)-L-glutamate synthase: sbnA (EIM92_22895).
- Thiamin monophosphate <=> Thiamine. Thiamin monophosphate + H2O <=> Thiamine + Orthophosphate (R02135, EC 3.1.3.1, 3.1.3.100). Catalysed by alkaline phosphatase: EIM92_20865; ribosome biogenesis GTPase / thiamine phosphate phosphatase: rsgA (EIM92_13220).
- Thiamine <=> Thiamin diphosphate. ATP + Thiamine <=> AMP + Thiamin diphosphate (R00619, EC 2.7.6.2). Catalysed by thiamine pyrophosphokinase: EIM92_15545.
- UDP-N-acetyl-alpha-D-glucosamine <=> UDP-2-acetamido-2,6-dideoxy-beta-L-arabino-hexos-4-ulose. UDP-N-acetyl-alpha-D-glucosamine <=> UDP-2-acetamido-2,6-dideoxy-beta-L-arabino-hexos-4-ulose + H2O (R09697, EC 4.2.1.115). Catalysed by UDP-N-acetylglucosamine 4,6-dehydratase: EIM92_21070.
- 2-trans,6-trans-Farnesal <=> Farnesoic acid. 2-trans,6-trans-Farnesal + NAD+ + H2O <=> Farnesoic acid + NADH + H+ (R08146, EC 1.2.1.3). Catalysed by aldehyde dehydrogenase (NAD+): EIM92_16485.
- Dethiobiotin <=> Biotin. Dethiobiotin + Sulfur donor + 2 S-Adenosyl-L-methionine + 2 e- + 2 H+ <=> Biotin + 2 L-Methionine + 2 5'-Deoxyadenosine (R01078, EC 2.8.1.6). Catalysed by biotin synthase: bioB (EIM92_18310).
- L-Threonine <=> 2-Oxobutanoate. L-Threonine <=> 2-Oxobutanoate + Ammonia (R00996, EC 4.3.1.19). Catalysed by threonine dehydratase: ilvA (EIM92_23195).
